AGORA2 Brachyspira pilosicoli 95 1000: Unassigned
Organism: Brachyspira pilosicoli 95 1000
4 reactions and 7 genes.

reaction | equation | compartment | EC | gene rule | PMID
OAADC: Oxaloacetate Decarboxylase | H+ + Oxaloacetate => CO2 + Pyruvate | cytosol | 1.1.1.38, 1.1.1.40, 4.1.1.-, 4.1.1.3 | BP951000_RS04865 or (BP951000_RS04860 or BP951000_RS00220) | -
r0339: ATP:(R)-Glycerate 3-Phosphotransferase Ec:2.7.1.31 | ATP + D-glycerate => 3-Phospho-D-glycerate + ADP + H+ | cytosol | 2.7.1.31 | (BP951000_RS07850 or BP951000_RS03105 or BP951000_RS03105) or BP951000_RS00125 | -
r0422: Isocitrate:NADP+ Oxidoreductase (Decarboxylating) Ec:1.1.1.42 | Isocitrate + NADP+ <=> oxalatosuccinate(3-) + H+ + NADPH | cytosol | 1.1.1.42 | icd | -
r0082: Oxalosuccinate:NADP+ Oxidoreductase (Decarboxylating) Ec:1.1.1.42 | oxalatosuccinate(3-) + H+ => 2-Oxoglutarate + CO2 | cytosol | 1.1.1.42 | icd | -

Genes: BP951000_RS04865, BP951000_RS04860, BP951000_RS00220, icd, BP951000_RS07850, BP951000_RS03105, BP951000_RS00125